# Nitrogen cycle - Corynebacterium crudilactis
KEGG pathway ccjz01310
Organism: Corynebacterium crudilactis (Prokaryotes > Bacteria > Actinomycetota > Corynebacterium)
Derived from the reference map by orthology, which does not show that the pathway is active here.
Class: Pathway map

[Denitrification, nitrate => nitrogen (module M00529, partly present)]
1. Nitrate => Nitrite. Nitrite + Acceptor + H2O <=> Nitrate + Reduced acceptor (R00798, EC 1.7.99.-). Catalysed by nitrate reductase / nitrite oxidoreductase, alpha subunit: ccrud_05735; nitrate reductase / nitrite oxidoreductase, beta subunit: ccrud_05730; nitrate reductase gamma subunit: ccrud_05720.
2. Nitrite => Nitric oxide. Nitric oxide + H2O + Ferricytochrome c <=> Nitrite + Ferrocytochrome c + H+ (R00783, EC 1.7.2.1). Catalysed by nitrite reductase (NO-forming): ccrud_13345. Alternatively: Nitric oxide + H2O + Oxidized azurin <=> Nitrite + Reduced azurin + H+ (R00785, EC 1.7.2.1). Catalysed by nitrite reductase (NO-forming): ccrud_13345.
3. Nitric oxide => Nitrous oxide. Reaction R00294. No gene is listed for this step.
4. Nitrous oxide => Nitrogen. Reaction R02804. No gene is listed for this step.

[Further reactions]
  Nitrate => Nitrite. Nitrate + Hydroquinone <=> Nitrite + Quinone + H2O (R09497, EC 1.7.5.1). Catalysed by nitrate reductase / nitrite oxidoreductase, alpha subunit: ccrud_05735; nitrate reductase / nitrite oxidoreductase, beta subunit: ccrud_05730; nitrate reductase gamma subunit: ccrud_05720.
